One subsystem of SRR22360815_bin.18 (ParkinsonLab/Chicken_microbiome), a genome-scale metabolic model of an organism or community that the file does not name: 3 reactions and 1 gene.
The model file names no subsystems; reactions are grouped by the subsystem or pathway that their identifiers have in BiGG, VMH, KEGG or MetaCyc, so a group may be only a fragment of its pathway.

1. Deoxyguanosine:orthophosphate ribosyltransferase, EC 2.4.2.2, 2.4.2.4
   Phosphate + Deoxyguanosine ⇌ deoxyribose-1-phosphate + Guanine  (cytosol)
   Genes: k141_108357_633_1790

2. deoxyuridine:orthophosphate 2-deoxy-D-ribosyltransferase, EC 2.4.2.2, 2.4.2.4
   Phosphate + Deoxyuridine ⇌ deoxyribose-1-phosphate + Uracil  (cytosol)
   Genes: k141_108357_633_1790

3. Deoxyinosine:orthophosphate ribosyltransferase, EC 2.4.2.2, 2.4.2.4
   Phosphate + Deoxyinosine ⇌ deoxyribose-1-phosphate + HYXN  (cytosol)
   Genes: k141_108357_633_1790

Subsystem: guanine and guanosine salvage